One subsystem of Sc_iND750 (zenenhm85/FBA), a genome-scale metabolic model of Saccharomyces cerevisiae S288C: 6 reactions and 6 genes.

1. fructose 1 phosphate kinase, EC 2.7.1.56
   ATP + D Fructose 1 phosphate → ADP + D Fructose 1 6 bisphosphate + H  (cytosol)

2. mannose 1 phosphate guanylyltransferase, EC 2.7.7.13
   GTP + H + D Mannose 1 phosphate → GDP D mannose + Diphosphate  (cytosol)
   Genes: PSA1

3. phosphomannomutase, EC 5.4.2.8
   D Mannose 1 phosphate ⇌ D Mannose 6 phosphate  (cytosol)
   Genes: SEC53

4. mannose 6 phosphate isomerase, EC 5.3.1.8
   D Mannose 6 phosphate ⇌ D Fructose 6 phosphate  (cytosol)
   Genes: PMI40

5. 6 phosphofructo 2 kinase, EC 2.7.1.105
   ATP + D Fructose 6 phosphate → ADP + D Fructose 2 6 bisphosphate + H  (cytosol)
   Genes: PFK26 or PFK27

6. Fructose 2 6 bisphosphate 2 phosphatase, EC 3.1.3.46
   D Fructose 2 6 bisphosphate + H2O → D Fructose 6 phosphate + Phosphate  (cytosol)
   Genes: FBP26

Subsystem: Fructose and Mannose Metabolism